KBase model GCF_000194135.1: Nicotinate and nicotinamide metabolism
Organism: Hippea maritima DSM 10411
9 reactions and 8 genes.
The model file names no subsystems; reactions are grouped by the subsystem or pathway that their identifiers have in BiGG, VMH, KEGG or MetaCyc, so a group may be only a fragment of its pathway.

1. N-Ribosylnicotinamide:orthophosphate ribosyltransferase (rxn01646_c0), EC 2.4.2.1
   Phosphate + N-Ribosylnicotinamide <-> H+ + Nicotinamide + Ribose 1-phosphate  (cytosol)
   Genes: HIPMA_RS05770

2. Nicotinate D-ribonucleoside:orthophosphate ribosyltransferase (rxn01647_c0), EC 2.4.2.1
   Phosphate + Nicotinate D-ribonucleoside <-> H+ + Niacin + Ribose 1-phosphate  (cytosol)
   Genes: HIPMA_RS05770

3. Nicotinate D-ribonucleotide:diphosphate phosphoribosyltransferase (rxn01265_c0), EC 2.4.2.11
   PPi + Nicotinate ribonucleotide <-> PRPP + Niacin  (cytosol)
   Genes: HIPMA_RS00840

4. Nicotinate-nucleotide:pyrophosphate phosphoribosyltransferase (carboxylating) (rxn02402_c0), EC 2.4.2.19
   H+ + PRPP + Quinolinate -> CO2 + PPi + Nicotinate ribonucleotide  (cytosol)
   Genes: HIPMA_RS08050

5. ATP:nicotinamide-nucleotide adenylyltransferase (rxn02155_c0), EC 2.7.7.1, 2.7.7.18
   ATP + Nicotinate ribonucleotide <-> PPi + Deamido-NAD  (cytosol)
   Genes: HIPMA_RS01485

6. deamido-NAD+:ammonia ligase (AMP-forming) (rxn00138_c0), EC 6.3.1.5, 6.3.5.1
   ATP + NH3 + Deamido-NAD -> NAD + PPi + AMP + 2 H+  (cytosol)
   Genes: HIPMA_RS08060

7. ATP:NAD+ 2'-phosphotransferase (rxn00077_c0), EC 2.7.1.23
   ATP + NAD <-> NADP + ADP + H+  (cytosol)
   Genes: HIPMA_RS05185

8. L-aspartate:oxygen oxidoreductase (rxn00338_c0), EC 1.4.3.16
   O2 + L-Aspartate -> H2O2 + H+ + Iminoaspartate  (cytosol)
   Genes: HIPMA_RS08430

9. glycerone phosphate:iminosuccinate alkyltransferase (cyclizing) (rxn02988_c0), EC 2.5.1.72
   Glycerone-phosphate + Iminoaspartate -> 2 H2O + Phosphate + Quinolinate  (cytosol)
   Genes: HIPMA_RS08045

Genes: HIPMA_RS08045, HIPMA_RS08050, HIPMA_RS01485, HIPMA_RS05770, HIPMA_RS00840, HIPMA_RS05185, HIPMA_RS08430, HIPMA_RS08060